blankName (saracardoso/Metabolic_Models): Carnitine shuttle (mitochondrial)
Organism: Homo sapiens
112 reactions and 8 genes.

1. MAR00161, EC 2.3.1.7
   CoA + O-butanoylcarnitine <=> butyryl-CoA + L-carnitine  (mitochondria)
   Genes: CRAT or CPT2
   Evidence: PMID 12133002, 4475632, 5810070

2. MAR00160
   L-carnitine [cytosol] + O-butanoylcarnitine [mitochondria] <=> L-carnitine [mitochondria] + O-butanoylcarnitine [cytosol]
   Genes: SLC25A20
   Evidence: PMID 14598172, 18406340, 6361812, 8132483, 1735445, 1988962, 2351134, 2355017, 7892212

3. MAR00162
   L-carnitine [mitochondria] + L-octanoylcarnitine [cytosol] <=> L-carnitine [cytosol] + L-octanoylcarnitine [mitochondria]
   Genes: SLC25A20
   Evidence: PMID 14598172, 18406340, 6361812, 8132483, 1735445, 1988962, 2351134, 2355017, 7892212

4. MAR02596
   L-carnitine [cytosol] + O-propanoylcarnitine [mitochondria] => L-carnitine [mitochondria] + O-propanoylcarnitine [cytosol]
   Genes: SLC25A20 or SLC25A29
   Evidence: PMID 14598172, 18406340, 6361812, 8132483, 1735445, 1988962, 2351134, 2355017, 7892212 Closed in the default model.

5. MAR00163, EC 2.3.1.137
   CoA + L-octanoylcarnitine <=> L-carnitine + octanoyl-CoA  (mitochondria)
   Genes: CROT
   Evidence: PMID 1735445, 1988962, 2355017, 6361812, 7892212
   KEGG R03779; MetaNetX MNXR108416, MNXR96425

6. MAR02592
   L-carnitine [mitochondria] + O-acetylcarnitine [cytosol] => L-carnitine [cytosol] + O-acetylcarnitine [mitochondria]
   Genes: SLC25A20 or SLC25A29
   Evidence: PMID 14598172, 18406340, 6361812, 8132483, 1735445, 1988962, 2351134, 2355017, 7892212
   MetaNetX MNXR96898 Closed in the default model.

7. MAR02603
   dodecanoylcarnitine [mitochondria] + L-carnitine [cytosol] <=> dodecanoylcarnitine [cytosol] + L-carnitine [mitochondria]
   Genes: SLC22A9 or SLC22A1 or SLC25A20 or SLC25A29 or SLC22A4

8. MAR02593, EC 2.3.1.7
   CoA + O-acetylcarnitine <=> acetyl-CoA + L-carnitine  (mitochondria)
   Genes: CRAT or CPT2
   Evidence: PMID 14598172, 2351134, 6361812, 8132483
   KEGG R02396; MetaNetX MNXR96926

9. MAR02598, EC 2.3.1.7
   CoA + O-propanoylcarnitine <=> L-carnitine + propanoyl-CoA  (mitochondria)
   Genes: CRAT or CPT2
   Evidence: PMID 12133002, 4475632, 5810070
   MetaNetX MNXR96409

10. MAR02600
   L-carnitine [mitochondria] + malonyl-carnitin [cytosol] => L-carnitine [cytosol] + malonyl-carnitin [mitochondria]
   Genes: SLC22A9 or SLC22A1 or SLC25A20 or SLC25A29 or SLC22A4
   Evidence: PMID 14598172, 18406340, 6361812, 8132483, 1735445, 1988962, 2351134, 2355017, 7892212 Closed in the default model.

11. MAR02606
   L-carnitine [cytosol] + tridecanoylcarnitine [mitochondria] => L-carnitine [mitochondria] + tridecanoylcarnitine [cytosol]
   Genes: SLC22A9 or SLC22A1 or SLC25A20 or SLC25A29 or SLC22A4 Closed in the default model.

12. MAR02604, EC 2.3.1.7
   CoA + dodecanoylcarnitine <=> lauroyl-CoA + L-carnitine  (mitochondria)
   Genes: CRAT or CPT2

13. MAR02612
   L-carnitine [cytosol] + tetradecenoylcarnitine(5) [mitochondria] <=> L-carnitine [mitochondria] + tetradecenoylcarnitine(5) [cytosol]
   Genes: SLC22A9 or SLC22A1 or SLC25A20 or SLC25A29 or SLC22A4

14. MAR02613, EC 2.3.1.7
   (9E)-tetradecenoyl-CoA + L-carnitine => CoA + tetradecenoylcarnitine(5)  (mitochondria)
   Genes: CRAT or CPT2 Closed in the default model.

15. MAR02618, EC 2.3.1.7
   (7Z)-tetradecenoyl-CoA + L-carnitine => CoA + tetradecenoylcarnitine(7)  (mitochondria)
   Genes: CRAT or CPT2 Closed in the default model.

16. MAR02616
   L-carnitine [cytosol] + tetradecenoylcarnitine(7) [mitochondria] => L-carnitine [mitochondria] + tetradecenoylcarnitine(7) [cytosol]
   Genes: SLC22A9 or SLC22A1 or SLC25A20 or SLC25A29 or SLC22A4 Closed in the default model.

17. MAR02622, EC 2.3.1.7
   5-tetradecenoyl-CoA + L-carnitine => CoA + tetradecenoylcarnitine(9)  (mitochondria)
   Genes: CRAT or CPT2 Closed in the default model.

18. MAR02621
   L-carnitine [cytosol] + tetradecenoylcarnitine(9) [mitochondria] => L-carnitine [mitochondria] + tetradecenoylcarnitine(9) [cytosol]
   Genes: SLC22A9 or SLC22A1 or SLC25A20 or SLC25A29 or SLC22A4 Closed in the default model.

19. MAR02625, EC 2.3.1.7
   CoA + pentadecanoylcarnitine <=> L-carnitine + pentadecanoyl-CoA  (mitochondria)
   Genes: CRAT or CPT2

20. MAR02629
   L-carnitine [cytosol] + L-palmitoylcarnitine [mitochondria] <=> L-carnitine [mitochondria] + L-palmitoylcarnitine [cytosol]
   Genes: SLC22A9 or SLC22A1 or SLC25A20 or SLC25A29 or SLC22A4
   Evidence: PMID 14598172, 18406340, 6361812, 8132483, 1735445, 1988962, 2351134, 2355017, 7892212, 9399886

21. MAR02635, EC 2.3.1.7
   7-hexadecenoyl-CoA + L-carnitine => CoA + hexadecenoylcarnitine(9)  (mitochondria)
   Genes: CRAT or CPT2 Closed in the default model.

22. MAR02634
   hexadecenoylcarnitine(9) [mitochondria] + L-carnitine [cytosol] => hexadecenoylcarnitine(9) [cytosol] + L-carnitine [mitochondria]
   Genes: SLC22A9 or SLC22A1 or SLC25A20 or SLC25A29 or SLC22A4 Closed in the default model.

23. MAR02640, EC 2.3.1.7
   CoA + palmitoleoyl-carnitine <=> L-carnitine + palmitoleoyl-CoA  (mitochondria)
   Genes: CRAT or CPT2
   Evidence: PMID 1735445, 1988962, 2355017, 6361812, 7892212
   KEGG R01923; MetaNetX MNXR107232

24. MAR02646, EC 2.3.1.7
   CoA + heptadecanoylcarnitine <=> heptadecanoyl-CoA + L-carnitine  (mitochondria)
   Genes: CRAT or CPT2

25. MAR02650, EC 2.3.1.7
   (10Z)-heptadecenoyl-CoA + L-carnitine => CoA + heptadecenoylcarnitine(7)  (mitochondria)
   Genes: CRAT or CPT2 Closed in the default model.

26. MAR02649
   heptadecenoylcarnitine(7) [mitochondria] + L-carnitine [cytosol] => heptadecenoylcarnitine(7) [cytosol] + L-carnitine [mitochondria]
   Genes: SLC22A9 or SLC22A1 or SLC25A20 or SLC25A29 or SLC22A4 Closed in the default model.

27. MAR02653, EC 2.3.1.7
   9-heptadecenoyl-CoA + L-carnitine => CoA + heptadecenoylcarnitine(8)  (mitochondria)
   Genes: CRAT or CPT2 Closed in the default model.

28. MAR02652
   heptadecenoylcarnitine(8) [mitochondria] + L-carnitine [cytosol] => heptadecenoylcarnitine(8) [cytosol] + L-carnitine [mitochondria]
   Genes: SLC22A9 or SLC22A1 or SLC25A20 or SLC25A29 or SLC22A4 Closed in the default model.

29. MAR02655
   L-carnitine [cytosol] + stearoylcarnitine [mitochondria] <=> L-carnitine [mitochondria] + stearoylcarnitine [cytosol]
   Genes: SLC22A9 or SLC22A1 or SLC25A20 or SLC25A29 or SLC22A4

30. MAR02659, EC 2.3.1.7
   (13Z)-octadecenoyl-CoA + L-carnitine => CoA + octadecenoylcarnitine(5)  (mitochondria)
   Genes: CRAT or CPT2 Closed in the default model.

31. MAR02658
   L-carnitine [cytosol] + octadecenoylcarnitine(5) [mitochondria] => L-carnitine [mitochondria] + octadecenoylcarnitine(5) [cytosol]
   Genes: SLC22A9 or SLC22A1 or SLC25A20 or SLC25A29 or SLC22A4 Closed in the default model.

32. MAR02667
   (9E)-octadecenoylcarnitine [cytosol] + L-carnitine [mitochondria] => (9E)-octadecenoylcarnitine [mitochondria] + L-carnitine [cytosol]
   Genes: SLC22A9 or SLC22A1 or SLC25A20 or SLC25A29 or SLC22A4 Closed in the default model.

33. MAR02609
   L-carnitine [cytosol] + tetradecanoylcarnitine [mitochondria] => L-carnitine [mitochondria] + tetradecanoylcarnitine [cytosol]
   Genes: SLC22A9 or SLC22A1 or SLC25A20 or SLC25A29 or SLC22A4 Closed in the default model.

34. MAR02668, EC 2.3.1.7
   (9E)-octadecenoyl-CoA + L-carnitine => (9E)-octadecenoylcarnitine + CoA  (mitochondria)
   Genes: CRAT or CPT2 Closed in the default model.

35. MAR02671, EC 2.3.1.7
   (7Z)-octadecenoyl-CoA + L-carnitine => CoA + octadecenoylcarnitine(11)  (mitochondria)
   Genes: CRAT or CPT2 Closed in the default model.

36. MAR02670
   L-carnitine [cytosol] + octadecenoylcarnitine(11) [mitochondria] => L-carnitine [mitochondria] + octadecenoylcarnitine(11) [cytosol]
   Genes: SLC22A9 or SLC22A1 or SLC25A20 or SLC25A29 or SLC22A4 Closed in the default model.

37. MAR02673
   (6Z,9Z)-octadecadienoylcarnitine [cytosol] + L-carnitine [mitochondria] => (6Z,9Z)-octadecadienoylcarnitine [mitochondria] + L-carnitine [cytosol]
   Genes: SLC22A9 or SLC22A1 or SLC25A20 or SLC25A29 or SLC22A4 Closed in the default model.

38. MAR02674, EC 2.3.1.7
   (6Z,9Z)-octadecadienoyl-CoA + L-carnitine <=> (6Z,9Z)-octadecadienoylcarnitine + CoA  (mitochondria)
   Genes: CRAT or CPT2

39. MAR02624
   L-carnitine [cytosol] + pentadecanoylcarnitine [mitochondria] => L-carnitine [mitochondria] + pentadecanoylcarnitine [cytosol]
   Genes: SLC22A9 or SLC22A1 or SLC25A20 or SLC25A29 or SLC22A4 Closed in the default model.

40. MAR02680, EC 2.3.1.7
   CoA + eicosanoylcarnitine <=> eicosanoyl-CoA + L-carnitine  (mitochondria)
   Genes: CRAT or CPT2

41. MAR02682
   eicosenoylcarnitine(7) [mitochondria] + L-carnitine [cytosol] <=> eicosenoylcarnitine(7) [cytosol] + L-carnitine [mitochondria]
   Genes: SLC22A9 or SLC22A1 or SLC25A20 or SLC25A29 or SLC22A4

42. MAR02683, EC 2.3.1.7
   (13Z)-eicosenoyl-CoA + L-carnitine <=> CoA + eicosenoylcarnitine(7)  (mitochondria)
   Genes: CRAT or CPT2

43. MAR02686, EC 2.3.1.7
   (11Z)-eicosenoyl-CoA + L-carnitine => CoA + eicosenoylcarnitine(9)  (mitochondria)
   Genes: CRAT or CPT2 Closed in the default model.

44. MAR02685
   eicosenoylcarnitine(9) [mitochondria] + L-carnitine [cytosol] => eicosenoylcarnitine(9) [cytosol] + L-carnitine [mitochondria]
   Genes: SLC22A9 or SLC22A1 or SLC25A20 or SLC25A29 or SLC22A4 Closed in the default model.

45. MAR02689, EC 2.3.1.7
   9-eicosenoyl-CoA + L-carnitine => CoA + eicosenoylcarnitine(11)  (mitochondria)
   Genes: CRAT or CPT2 Closed in the default model.

46. MAR02688
   eicosenoylcarnitine(11) [mitochondria] + L-carnitine [cytosol] => eicosenoylcarnitine(11) [cytosol] + L-carnitine [mitochondria]
   Genes: SLC22A9 or SLC22A1 or SLC25A20 or SLC25A29 or SLC22A4 Closed in the default model.

47. MAR02691
   (8Z,11Z)-eicosadienoylcarnitine [cytosol] + L-carnitine [mitochondria] => (8Z,11Z)-eicosadienoylcarnitine [mitochondria] + L-carnitine [cytosol]
   Genes: SLC22A9 or SLC22A1 or SLC25A20 or SLC25A29 or SLC22A4 Closed in the default model.

48. MAR02638
   L-carnitine [cytosol] + palmitoleoyl-carnitine [mitochondria] => L-carnitine [mitochondria] + palmitoleoyl-carnitine [cytosol]
   Genes: SLC22A9 or SLC22A1 or SLC25A20 or SLC25A29 or SLC22A4
   Evidence: PMID 14598172, 18406340, 6361812, 8132483, 1735445, 1988962, 2351134, 2355017, 7892212 Closed in the default model.

49. MAR02692, EC 2.3.1.7
   (8Z,11Z)-eicosadienoyl-CoA + L-carnitine => (8Z,11Z)-eicosadienoylcarnitine + CoA  (mitochondria)
   Genes: CRAT or CPT2 Closed in the default model.

50. MAR02695
   (5Z,8Z,11Z)-eicosatrienoylcarnitine [cytosol] + L-carnitine [mitochondria] => (5Z,8Z,11Z)-eicosatrienoylcarnitine [mitochondria] + L-carnitine [cytosol]
   Genes: SLC22A9 or SLC22A1 or SLC25A20 or SLC25A29 or SLC22A4 Closed in the default model.

51. MAR02644
   heptadecanoylcarnitine [mitochondria] + L-carnitine [cytosol] => heptadecanoylcarnitine [cytosol] + L-carnitine [mitochondria]
   Genes: SLC22A9 or SLC22A1 or SLC25A20 or SLC25A29 or SLC22A4 Closed in the default model.

52. MAR02697, EC 2.3.1.7
   (5Z,8Z,11Z)-eicosatrienoyl-CoA + L-carnitine => (5Z,8Z,11Z)-eicosatrienoylcarnitine + CoA  (mitochondria)
   Genes: CRAT or CPT2 Closed in the default model.

53. MAR02700
   heneicosanoylcarnitine [mitochondria] + L-carnitine [cytosol] <=> heneicosanoylcarnitine [cytosol] + L-carnitine [mitochondria]
   Genes: SLC22A9 or SLC22A1 or SLC25A20 or SLC25A29 or SLC22A4

54. MAR02701, EC 2.3.1.7
   CoA + heneicosanoylcarnitine <=> heneicosanoyl-CoA + L-carnitine  (mitochondria)
   Genes: CRAT or CPT2

55. MAR02703
   docosanoylcarnitine [mitochondria] + L-carnitine [cytosol] <=> docosanoylcarnitine [cytosol] + L-carnitine [mitochondria]
   Genes: SLC22A9 or SLC22A1 or SLC25A20 or SLC25A29 or SLC22A4

56. MAR02704, EC 2.3.1.7
   CoA + docosanoylcarnitine <=> docosanoyl-CoA + L-carnitine  (mitochondria)
   Genes: CRAT or CPT2

57. MAR02706
   docosenoylcarnitine [mitochondria] + L-carnitine [cytosol] <=> docosenoylcarnitine [cytosol] + L-carnitine [mitochondria]
   Genes: SLC22A9 or SLC22A1 or SLC25A20 or SLC25A29 or SLC22A4

58. MAR02707, EC 2.3.1.7
   (13Z)-docosenoyl-CoA + L-carnitine <=> CoA + docosenoylcarnitine  (mitochondria)
   Genes: CRAT or CPT2

59. MAR02710, EC 2.3.1.7
   (11Z)-docosenoyl-CoA + L-carnitine => CoA + docosenoylcarnitine(11)  (mitochondria)
   Genes: CRAT or CPT2 Closed in the default model.

60. MAR02709
   docosenoylcarnitine(11) [mitochondria] + L-carnitine [cytosol] => docosenoylcarnitine(11) [cytosol] + L-carnitine [mitochondria]
   Genes: SLC22A9 or SLC22A1 or SLC25A20 or SLC25A29 or SLC22A4 Closed in the default model.

61. MAR02715
   (6Z,9Z,12Z,15Z)-octadecatetraenoylcarnitine [cytosol] + L-carnitine [mitochondria] => (6Z,9Z,12Z,15Z)-octadecatetraenoylcarnitine [mitochondria] + L-carnitine [cytosol]
   Genes: SLC22A9 or SLC22A1 or SLC25A20 or SLC25A29 or SLC22A4 Closed in the default model.

62. MAR02716, EC 2.3.1.7
   (6Z,9Z,12Z,15Z)-octadecatetraenoyl-CoA + L-carnitine <=> (6Z,9Z,12Z,15Z)-octadecatetraenoylcarnitine + CoA  (mitochondria)
   Genes: CRAT or CPT2

63. MAR02661
   L-carnitine [cytosol] + octadecenoylcarnitine(7) [mitochondria] => L-carnitine [mitochondria] + octadecenoylcarnitine(7) [cytosol]
   Genes: SLC22A9 or SLC22A1 or SLC25A20 or SLC25A29 or SLC22A4 Closed in the default model.

64. MAR02718
   (8Z,11Z,14Z,17Z)-eicosatetraenoylcarnitine [cytosol] + L-carnitine [mitochondria] => (8Z,11Z,14Z,17Z)-eicosatetraenoylcarnitine [mitochondria] + L-carnitine [cytosol]
   Genes: SLC22A9 or SLC22A1 or SLC25A20 or SLC25A29 or SLC22A4 Closed in the default model.

65. MAR02719, EC 2.3.1.7
   (8Z,11Z,14Z,17Z)-eicosatetraenoyl-CoA + L-carnitine <=> (8Z,11Z,14Z,17Z)-eicosatetraenoylcarnitine + CoA  (mitochondria)
   Genes: CRAT or CPT2

66. MAR02664
   L-carnitine [cytosol] + L-oleoylcarnitine [mitochondria] => L-carnitine [mitochondria] + L-oleoylcarnitine [cytosol]
   Genes: SLC22A9 or SLC22A1 or SLC25A20 or SLC25A29 or SLC22A4
   Evidence: PMID 14598172, 18406340, 6361812, 8132483, 1735445, 1988962, 2351134, 2355017, 7892212 Closed in the default model.

67. MAR02722
   (5Z,8Z,11Z,14Z,17Z)-eicosapentaenoylcarnitine [cytosol] + L-carnitine [mitochondria] => (5Z,8Z,11Z,14Z,17Z)-eicosapentaenoylcarnitine [mitochondria] + L-carnitine [cytosol]
   Genes: SLC22A9 or SLC22A1 or SLC25A20 or SLC25A29 or SLC22A4 Closed in the default model.

68. MAR02724, EC 2.3.1.7
   (5Z,8Z,11Z,14Z,17Z)-eicosapentaenoyl-CoA + L-carnitine <=> (5Z,8Z,11Z,14Z,17Z)-eicosapentaenoylcarnitine + CoA  (mitochondria)
   Genes: CRAT or CPT2

69. MAR02676
   L-carnitine [cytosol] + nonadecanoylcarnitine [mitochondria] => L-carnitine [mitochondria] + nonadecanoylcarnitine [cytosol]
   Genes: SLC22A9 or SLC22A1 or SLC25A20 or SLC25A29 or SLC22A4 Closed in the default model.

70. MAR02727
   (7Z,10Z,13Z,16Z,19Z)-docosapentaenoylcarnitine [cytosol] + L-carnitine [mitochondria] <=> (7Z,10Z,13Z,16Z,19Z)-docosapentaenoylcarnitine [mitochondria] + L-carnitine [cytosol]
   Genes: SLC22A9 or SLC22A1 or SLC25A20 or SLC25A29 or SLC22A4

71. MAR02679
   eicosanoylcarnitine [mitochondria] + L-carnitine [cytosol] => eicosanoylcarnitine [cytosol] + L-carnitine [mitochondria]
   Genes: SLC22A9 or SLC22A1 or SLC25A20 or SLC25A29 or SLC22A4 Closed in the default model.

72. MAR02729, EC 2.3.1.7
   (7Z,10Z,13Z,16Z,19Z)-docosapentaenoyl-CoA + L-carnitine => (7Z,10Z,13Z,16Z,19Z)-docosapentaenoylcarnitine + CoA  (mitochondria)
   Genes: CRAT or CPT2 Closed in the default model.

73. MAR02731
   docosahexaenoylcarnitine [mitochondria] + L-carnitine [cytosol] <=> docosahexaenoylcarnitine [cytosol] + L-carnitine [mitochondria]
   Genes: SLC22A9 or SLC22A1 or SLC25A20 or SLC25A29 or SLC22A4

74. MAR02732, EC 2.3.1.7
   (4Z,7Z,10Z,13Z,16Z,19Z)-docosahexaenoyl-CoA + L-carnitine <=> CoA + docosahexaenoylcarnitine  (mitochondria)
   Genes: CRAT or CPT2

75. MAR02734
   (11Z,14Z,17Z)-eicosatrienoylcarnitine [cytosol] + L-carnitine [mitochondria] => (11Z,14Z,17Z)-eicosatrienoylcarnitine [mitochondria] + L-carnitine [cytosol]
   Genes: SLC22A9 or SLC22A1 or SLC25A20 or SLC25A29 or SLC22A4 Closed in the default model.

76. MAR02712
   L-carnitine [cytosol] + octadecatrienoylcarnitine [mitochondria] => L-carnitine [mitochondria] + octadecatrienoylcarnitine [cytosol]
   Genes: SLC22A9 or SLC22A1 or SLC25A20 or SLC25A29 or SLC22A4 Closed in the default model.

77. MAR02735, EC 2.3.1.7
   (11Z,14Z,17Z)-eicosatrienoyl-CoA + L-carnitine => (11Z,14Z,17Z)-eicosatrienoylcarnitine + CoA  (mitochondria)
   Genes: CRAT or CPT2 Closed in the default model.

78. MAR02737
   13,16,19-docosatrienoylcarnitine [cytosol] + L-carnitine [mitochondria] => 13,16,19-docosatrienoylcarnitine [mitochondria] + L-carnitine [cytosol]
   Genes: SLC22A9 or SLC22A1 or SLC25A20 or SLC25A29 or SLC22A4 Closed in the default model.

79. MAR02744
   L-carnitine [cytosol] + linoleic-carnitine [mitochondria] => L-carnitine [mitochondria] + linoleic-carnitine [cytosol]
   Genes: SLC22A9 or SLC22A1 or SLC25A20 or SLC25A29 or SLC22A4 Closed in the default model.

80. MAR02738, EC 2.3.1.7
   13,16,19-docosatrienoyl-CoA + L-carnitine => 13,16,19-docosatrienoylcarnitine + CoA  (mitochondria)
   Genes: CRAT or CPT2 Closed in the default model.

81. MAR02740
   10,13,16,19-docosatetraenoylcarnitine [cytosol] + L-carnitine [mitochondria] => 10,13,16,19-docosatetraenoylcarnitine [mitochondria] + L-carnitine [cytosol]
   Genes: SLC22A9 or SLC22A1 or SLC25A20 or SLC25A29 or SLC22A4 Closed in the default model.

82. MAR02748
   gamma-linolenoylcarnitine [mitochondria] + L-carnitine [cytosol] => gamma-linolenoylcarnitine [cytosol] + L-carnitine [mitochondria]
   Genes: SLC22A9 or SLC22A1 or SLC25A20 or SLC25A29 or SLC22A4 Closed in the default model.

83. MAR02741, EC 2.3.1.7
   10,13,16,19-docosatetraenoyl-CoA + L-carnitine => 10,13,16,19-docosatetraenoylcarnitine + CoA  (mitochondria)
   Genes: CRAT or CPT2 Closed in the default model.

84. MAR02750, EC 2.3.1.7
   CoA + gamma-linolenoylcarnitine <=> gamma-linolenoyl-CoA + L-carnitine  (mitochondria)
   Genes: CRAT or CPT2

85. MAR02754, EC 2.3.1.7
   CoA + eicosatrienoylcarnitine <=> dihomo-gamma-linolenoyl-CoA + L-carnitine  (mitochondria)
   Genes: CRAT or CPT2

86. MAR02758, EC 2.3.1.7
   arachidonyl-carnitine + CoA <=> arachidonyl-CoA + L-carnitine  (mitochondria)
   Genes: CRAT or CPT2
   KEGG R01923

87. MAR02761, EC 2.3.1.7
   (7Z,10Z,13Z,16Z)-docosatetraenoyl-CoA + L-carnitine <=> CoA + ocosatetraenoylcarnitine  (mitochondria)
   Genes: CRAT or CPT2

88. MAR02760
   L-carnitine [cytosol] + ocosatetraenoylcarnitine [mitochondria] => L-carnitine [mitochondria] + ocosatetraenoylcarnitine [cytosol]
   Genes: SLC22A9 or SLC22A1 or SLC25A20 or SLC25A29 or SLC22A4 Closed in the default model.

89. MAR02764
   (4Z,7Z,10Z,13Z,16Z)-docosapentaenoylcarnitine [cytosol] + L-carnitine [mitochondria] => (4Z,7Z,10Z,13Z,16Z)-docosapentaenoylcarnitine [mitochondria] + L-carnitine [cytosol]
   Genes: SLC22A9 or SLC22A1 or SLC25A20 or SLC25A29 or SLC22A4 Closed in the default model.

90. MAR02766, EC 2.3.1.7
   (4Z,7Z,10Z,13Z,16Z)-docosapentaenoyl-CoA + L-carnitine <=> (4Z,7Z,10Z,13Z,16Z)-docosapentaenoylcarnitine + CoA  (mitochondria)
   Genes: CRAT or CPT2

91. MAR02753
   eicosatrienoylcarnitine [mitochondria] + L-carnitine [cytosol] => eicosatrienoylcarnitine [cytosol] + L-carnitine [mitochondria]
   Genes: SLC22A9 or SLC22A1 or SLC25A20 or SLC25A29 or SLC22A4 Closed in the default model.

92. MAR02770, EC 2.3.1.7
   (11Z,14Z)-eicosadienoyl-CoA + L-carnitine => CoA + eicosadienoylcarnitine  (mitochondria)
   Genes: CRAT or CPT2 Closed in the default model.

93. MAR02769
   eicosadienoylcarnitine [mitochondria] + L-carnitine [cytosol] => eicosadienoylcarnitine [cytosol] + L-carnitine [mitochondria]
   Genes: SLC22A9 or SLC22A1 or SLC25A20 or SLC25A29 or SLC22A4 Closed in the default model.

94. MAR02772
   (13Z,16Z)-docosadienoylcarnitine [cytosol] + L-carnitine [mitochondria] => (13Z,16Z)-docosadienoylcarnitine [mitochondria] + L-carnitine [cytosol]
   Genes: SLC22A9 or SLC22A1 or SLC25A20 or SLC25A29 or SLC22A4 Closed in the default model.

95. MAR02757
   arachidonyl-carnitine [mitochondria] + L-carnitine [cytosol] => arachidonyl-carnitine [cytosol] + L-carnitine [mitochondria]
   Genes: SLC22A9 or SLC22A1 or SLC25A20 or SLC25A29 or SLC22A4 Closed in the default model.

96. MAR02773, EC 2.3.1.7
   (13Z,16Z)-docosadienoyl-CoA + L-carnitine => (13Z,16Z)-docosadienoylcarnitine + CoA + H+  (mitochondria)
   Genes: CRAT or CPT2 Closed in the default model.

97. MAR02775
   10,13,16-docosatrienoylcarnitine [cytosol] + L-carnitine [mitochondria] => 10,13,16-docosatrienoylcarnitine [mitochondria] + L-carnitine [cytosol]
   Genes: SLC22A9 or SLC22A1 or SLC25A20 or SLC25A29 or SLC22A4 Closed in the default model.

98. MAR03520
   4,8-dimethylnonanoylcarnitine [cytosol] + L-carnitine [mitochondria] <=> 4,8-dimethylnonanoylcarnitine [mitochondria] + L-carnitine [cytosol]
   MetaNetX MNXR97625

99. MAR03519
   4(R),8-dimethyl-nonanoyl-CoA + L-carnitine <=> 4,8-dimethylnonanoylcarnitine + CoA  (mitochondria)
   MetaNetX MNXR96377

100. MAR08418
   2,6-dimethylheptanoyl-carnitine [cytosol] + L-carnitine [mitochondria] <=> 2,6-dimethylheptanoyl-carnitine [mitochondria] + L-carnitine [cytosol]
   MetaNetX MNXR96377

101. MAR08417
   2(S),6-dimethyl-heptanoyl-CoA + L-carnitine <=> 2,6-dimethylheptanoyl-carnitine + CoA  (mitochondria)
   MetaNetX MNXR97521

102. MAR02776, EC 2.3.1.7
   10,13,16-docosatrienoyl-CoA + L-carnitine => 10,13,16-docosatrienoylcarnitine + CoA  (mitochondria)
   Genes: CRAT or CPT2 Closed in the default model.

103. MAR02601, EC 2.3.1.7
   CoA + malonyl-carnitin => L-carnitine + malonyl-CoA  (mitochondria)
   Genes: CRAT or CPT2
   Evidence: PMID 1735445, 1988962, 2355017, 6361812, 7892212
   KEGG R01923; MetaNetX MNXR105343, MNXR107232 Closed in the default model.

104. MAR02607, EC 2.3.1.7
   CoA + tridecanoylcarnitine => L-carnitine + tridecanoyl-CoA  (mitochondria)
   Genes: CRAT or CPT2 Closed in the default model.

105. MAR02610, EC 2.3.1.7
   CoA + tetradecanoylcarnitine => L-carnitine + myristoyl-CoA  (mitochondria)
   Genes: CRAT or CPT2 Closed in the default model.

106. MAR02630, EC 2.3.1.7
   CoA + L-palmitoylcarnitine => L-carnitine + palmitoyl-CoA  (mitochondria)
   Genes: CRAT or CPT2
   Evidence: PMID 1735445, 1988962, 2355017, 6361812, 7892212, 7711730
   KEGG R01923; MetaNetX MNXR107232, MNXR96384 Closed in the default model.

107. MAR02656, EC 2.3.1.7
   CoA + stearoylcarnitine => L-carnitine + stearoyl-CoA  (mitochondria)
   Genes: CRAT or CPT2 Closed in the default model.

108. MAR02662, EC 2.3.1.7
   CoA + octadecenoylcarnitine(7) => cis-vaccenoyl-CoA + L-carnitine  (mitochondria)
   Genes: CRAT or CPT2 Closed in the default model.

109. MAR02665, EC 2.3.1.7
   CoA + L-oleoylcarnitine => L-carnitine + oleoyl-CoA  (mitochondria)
   Genes: CRAT or CPT2
   Evidence: PMID 1735445, 1988962, 2355017, 6361812, 7892212 Closed in the default model.

110. MAR02677, EC 2.3.1.7
   CoA + nonadecanoylcarnitine => L-carnitine + nonadecanoyl-CoA  (mitochondria)
   Genes: CRAT or CPT2 Closed in the default model.

111. MAR02713, EC 2.3.1.7
   CoA + octadecatrienoylcarnitine => L-carnitine + linolenoyl-CoA  (mitochondria)
   Genes: CRAT or CPT2 Closed in the default model.

112. MAR02745, EC 2.3.1.7
   CoA + linoleic-carnitine => L-carnitine + linoleoyl-CoA  (mitochondria)
   Genes: CRAT or CPT2

Genes: SLC25A20, CRAT, CPT2, CROT, SLC25A29, SLC22A9, SLC22A1, SLC22A4